Pathway: Biosynthesis of cofactors - Trichinella spiralis
KEGG pathway tsp01240
Organism: Trichinella spiralis (Eukaryotes > Animals > other Ecdysozoa > Nematodes)
Projected from a reference pathway through KEGG orthologs, so not all of it need apply to this organism.
Class: Pathway map

## Pyrimidine ribonucleotide biosynthesis, UMP => UDP/UTP,CDP/CTP (module M00052, complete in this genome)
(1) UMP <=> UDP. ATP + UMP <=> ADP + UDP (R00158, EC 2.7.4.14). Catalysed by UMP-CMP kinase: Tsp_00848.
(2) UDP <=> UTP. ATP + UDP <=> ADP + UTP (R00156, EC 2.7.4.6). Catalysed by nucleoside-diphosphate kinase: Tsp_04458.
(3) UTP => CTP. ATP + UTP + Ammonia <=> ADP + Orthophosphate + CTP (R00571, EC 6.3.4.2). Catalysed by CTP synthase: Tsp_02357. Alternatively: ATP + UTP + L-Glutamine + H2O <=> ADP + Orthophosphate + CTP + L-Glutamate (R00573, EC 6.3.4.2). Catalysed by CTP synthase: Tsp_02357.
(4) CTP <=> CDP. ATP + CDP <=> ADP + CTP (R00570, EC 2.7.4.6). Catalysed by nucleoside-diphosphate kinase: Tsp_04458.

## Coenzyme A biosynthesis, pantothenate => CoA (module M00120, complete in this genome)
(1) Pantothenate => D-4'-Phosphopantothenate. ATP + Pantothenate <=> ADP + D-4'-Phosphopantothenate (R03018, EC 2.7.1.33). Catalysed by type II pantothenate kinase: Tsp_01576.
(2) D-4'-Phosphopantothenate => (R)-4'-Phosphopantothenoyl-L-cysteine. ATP + D-4'-Phosphopantothenate + L-Cysteine <=> AMP + Diphosphate + (R)-4'-Phosphopantothenoyl-L-cysteine (R04230, EC 6.3.2.51). Catalysed by phosphopantothenate---cysteine ligase (ATP): Tsp_10032.
(3) (R)-4'-Phosphopantothenoyl-L-cysteine => Pantetheine 4'-phosphate. (R)-4'-Phosphopantothenoyl-L-cysteine <=> Pantetheine 4'-phosphate + CO2 (R03269, EC 4.1.1.36). Catalysed by phosphopantothenoylcysteine decarboxylase: Tsp_04772.
(4) Pantetheine 4'-phosphate => Dephospho-CoA. ATP + Pantetheine 4'-phosphate <=> Diphosphate + Dephospho-CoA (R03035, EC 2.7.7.3). Catalysed by phosphopantetheine adenylyltransferase / dephospho-CoA kinase: Tsp_08941.
(5) Dephospho-CoA => CoA. ATP + Dephospho-CoA <=> ADP + CoA (R00130, EC 2.7.1.24). Catalysed by dephospho-CoA kinase: Tsp_08944; phosphopantetheine adenylyltransferase / dephospho-CoA kinase: Tsp_08941.

## Molybdenum cofactor biosynthesis, GTP => molybdenum cofactor (module M00880, complete in this genome)
(1) GTP => (8S)-3',8-Cyclo-7,8-dihydroguanosine 5'-triphosphate. GTP + S-Adenosyl-L-methionine + Reduced acceptor <=> (8S)-3',8-Cyclo-7,8-dihydroguanosine 5'-triphosphate + 5'-Deoxyadenosine + L-Methionine + Acceptor (R09394, EC 4.1.99.22). Catalysed by GTP 3',8-cyclase / cyclic pyranopterin monophosphate synthase: Tsp_11409.
(2) (8S)-3',8-Cyclo-7,8-dihydroguanosine 5'-triphosphate => Precursor Z. (8S)-3',8-Cyclo-7,8-dihydroguanosine 5'-triphosphate + H2O <=> Precursor Z + Diphosphate (R11372, EC 4.6.1.17). Catalysed by GTP 3',8-cyclase / cyclic pyranopterin monophosphate synthase: Tsp_11409.
(3) Precursor Z => Molybdopterin. Precursor Z + 2 Thiocarboxy-[sulfur-carrier protein] <=> Molybdopterin + 2 Sulfur-carrier protein (R09395, EC 2.8.1.12). Catalysed by molybdopterin synthase catalytic subunit: Tsp_01512, Tsp_13544.
(4) Molybdopterin => Adenylated molybdopterin. ATP + Molybdopterin <=> Diphosphate + Adenylated molybdopterin (R09726, EC 2.7.7.75). Catalysed by gephyrin: Tsp_03043.
(5) Adenylated molybdopterin => Molybdoenzyme molybdenum cofactor. Adenylated molybdopterin + Molybdate <=> Molybdoenzyme molybdenum cofactor + AMP + H2O (R09735, EC 2.10.1.1). Catalysed by gephyrin: Tsp_03043.

## Adenine ribonucleotide biosynthesis, IMP => ADP,ATP (module M00049, complete in this genome)
(1) IMP => N6-(1,2-Dicarboxyethyl)-AMP. GTP + IMP + L-Aspartate <=> GDP + Orthophosphate + N6-(1,2-Dicarboxyethyl)-AMP (R01135, EC 6.3.4.4). Catalysed by adenylosuccinate synthase: Tsp_02901.
(2) N6-(1,2-Dicarboxyethyl)-AMP => AMP. N6-(1,2-Dicarboxyethyl)-AMP <=> Fumarate + AMP (R01083, EC 4.3.2.2). Catalysed by adenylosuccinate lyase: Tsp_06112.
(3) AMP => ADP. ATP + AMP <=> 2 ADP (R00127, EC 2.7.4.3). Catalysed by adenylate kinase: Tsp_09231; adenylate kinase: Tsp_09539.
(4) ADP => ATP. ATP + NDP <=> ADP + Nucleoside triphosphate (R00331, EC 2.7.4.6). Catalysed by nucleoside-diphosphate kinase: Tsp_04458.

## C1-unit interconversion, eukaryotes (module M00141, complete in this genome)
(1) Tetrahydrofolate => 5,10-Methylenetetrahydrofolate. 5,10-Methylenetetrahydrofolate + Glycine + H2O <=> Tetrahydrofolate + L-Serine (R00945, EC 2.1.2.1). Catalysed by glycine hydroxymethyltransferase: Tsp_01004.
(2) 5,10-Methylenetetrahydrofolate <=> 5,10-Methenyltetrahydrofolate. 5,10-Methylenetetrahydrofolate + NADP+ <=> 5,10-Methenyltetrahydrofolate + NADPH (R01220, EC 1.5.1.5). Catalysed by methylenetetrahydrofolate dehydrogenase (NADP+) / methenyltetrahydrofolate cyclohydrolase / formyltetrahydrofolate synthetase: Tsp_00651.
(3) 5,10-Methenyltetrahydrofolate <=> 10-Formyltetrahydrofolate. 5,10-Methenyltetrahydrofolate + H2O <=> 10-Formyltetrahydrofolate + H+ (R01655, EC 3.5.4.9). Catalysed by methylenetetrahydrofolate dehydrogenase (NADP+) / methenyltetrahydrofolate cyclohydrolase / formyltetrahydrofolate synthetase: Tsp_00651.
(4) 10-Formyltetrahydrofolate => Tetrahydrofolate. Tetrahydrofolate + Formate + ATP <=> ADP + Orthophosphate + 10-Formyltetrahydrofolate (R00943, EC 6.3.4.3). Catalysed by methylenetetrahydrofolate dehydrogenase (NADP+) / methenyltetrahydrofolate cyclohydrolase / formyltetrahydrofolate synthetase: Tsp_00651.

## Lipoic acid biosynthesis, animals and bacteria, octanoyl-ACP => dihydrolipoyl-H => dihydrolipoyl-E2 (module M00883, complete in this genome)
(1) Octanoyl-[acp] => [Glycine cleavage system H]-N6-octanoyl-L-lysine. Octanoyl-[acp] + Glycine cleavage system H <=> [Glycine cleavage system H]-N6-octanoyl-L-lysine + Acyl-carrier protein (R12428, EC 2.3.1.181). Catalysed by lipoyl(octanoyl) transferase 2: Tsp_02484.
(2) [Glycine cleavage system H]-N6-octanoyl-L-lysine => Dihydrolipoylprotein. [Glycine cleavage system H]-N6-octanoyl-L-lysine + [Fe-S] cluster scaffold protein carrying a [4Fe-4S]2+ cluster + 2 S-Adenosyl-L-methionine + 2 Reduced [2Fe-2S] ferredoxin + 8 H+ <=> Dihydrolipoylprotein + [Fe-S] cluster scaffold protein + 2 Hydrogen sulfide + 4 Fe2+ + 2 L-Methionine + 2 5'-Deoxyadenosine + 2 Oxidized [2Fe-2S] ferredoxin (R12424, EC 2.8.1.8). Catalysed by lipoyl synthase: Tsp_01534.
(3) Dihydrolipoylprotein => Enzyme N6-(dihydrolipoyl)lysine. Dihydrolipoylprotein + Lipoyl-carrier protein E2 <=> Glycine cleavage system H + Enzyme N6-(dihydrolipoyl)lysine (R12432, EC 2.3.1.204). Catalysed by lipoyltransferase 1: Tsp_07794.

## Ubiquinone biosynthesis, eukaryotes, 4-hydroxybenzoate + polyprenyl-PP => ubiquinone (module M00128, partly present)
(1) 4-Hydroxybenzoate + all-trans-Polyprenyl diphosphate => 4-Hydroxy-3-polyprenylbenzoate. all-trans-Polyprenyl diphosphate + 4-Hydroxybenzoate <=> 4-Hydroxy-3-polyprenylbenzoate + Diphosphate (R05000, EC 2.5.1.39). Catalysed by 4-hydroxybenzoate polyprenyltransferase: Tsp_00566.
(2) 4-Hydroxy-3-polyprenylbenzoate => 3,4-Dihydroxy-5-polyprenylbenzoate. 4-Hydroxy-3-polyprenylbenzoate + 2 Reduced [2Fe-2S] ferredoxin + Oxygen + 2 H+ <=> 3,4-Dihydroxy-5-polyprenylbenzoate + 2 Oxidized [2Fe-2S] ferredoxin + H2O (R08770, EC 1.14.15.45). Catalysed by 4-hydroxy-3-polyprenylbenzoate 5-hydroxylase / 2-methoxy-6-polyprenylphenol 4-hydroxylase: Tsp_07778.
(3) 3,4-Dihydroxy-5-polyprenylbenzoate => 3-Methoxy-4-hydroxy-5-polyprenylbenzoate. 3,4-Dihydroxy-5-polyprenylbenzoate + S-Adenosyl-L-methionine <=> 3-Methoxy-4-hydroxy-5-polyprenylbenzoate + S-Adenosyl-L-homocysteine (R08771, EC 2.1.1.114). Catalysed by polyprenyldihydroxybenzoate methyltransferase / 3-demethylubiquinol 3-O-methyltransferase: Tsp_07034.
(4) 3-Methoxy-4-hydroxy-5-polyprenylbenzoate => 2-Polyprenyl-6-methoxyphenol. 3-Methoxy-4-hydroxy-5-polyprenylbenzoate <=> 2-Polyprenyl-6-methoxyphenol + CO2 (R08772, EC 4.1.1.130). Catalysed by 4-hydroxy-3-methoxy-5-polyprenylbenzoate decarboxylase: Tsp_02640.
(5) 2-Polyprenyl-6-methoxyphenol => 2-Methoxy-6-all-trans-polyprenyl-1,4-benzoquinol. 2-Polyprenyl-6-methoxyphenol + 2 Reduced [2Fe-2S] ferredoxin + Oxygen + 2 H+ <=> 2-Methoxy-6-all-trans-polyprenyl-1,4-benzoquinol + 2 Oxidized [2Fe-2S] ferredoxin + H2O (R13426, EC 1.14.15.46). Catalysed by 4-hydroxy-3-polyprenylbenzoate 5-hydroxylase / 2-methoxy-6-polyprenylphenol 4-hydroxylase: Tsp_07778.
(6) 2-Methoxy-6-all-trans-polyprenyl-1,4-benzoquinol => 5-Methoxy-2-methyl-3-(all-trans-polyprenyl)benzene-1,4-diol. Reaction R09737. No gene is listed for this step.
(7) 5-Methoxy-2-methyl-3-(all-trans-polyprenyl)benzene-1,4-diol => 2-Polyprenyl-3-methyl-6-methoxy-1,4-benzoquinone. Reaction R13456. No gene is listed for this step.
(8) 2-Polyprenyl-3-methyl-6-methoxy-1,4-benzoquinone => 2-Polyprenyl-3-methyl-5-hydroxy-6-methoxy-1,4-benzoquinone. 2-Polyprenyl-3-methyl-6-methoxy-1,4-benzoquinone + NADH + Oxygen <=> 2-Polyprenyl-3-methyl-5-hydroxy-6-methoxy-1,4-benzoquinone + NAD+ + H2O (R13408, EC 1.14.13.253). Catalysed by 3-demethoxyubiquinone 3-hydroxylase (NADH): Tsp_01363.
(9) 2-Polyprenyl-3-methyl-5-hydroxy-6-methoxy-1,4-benzoquinone => Ubiquinone. 2-Polyprenyl-3-methyl-5-hydroxy-6-methoxy-1,4-benzoquinone + S-Adenosyl-L-methionine <=> Ubiquinone + S-Adenosyl-L-homocysteine (R08781, EC 2.1.1.64). Catalysed by polyprenyldihydroxybenzoate methyltransferase / 3-demethylubiquinol 3-O-methyltransferase: Tsp_07034.

## Lipoic acid biosynthesis, plants and bacteria, octanoyl-ACP => dihydrolipoyl-E2/H (module M00881, partly present)
(1) Octanoyl-[acp] => [Lipoyl-carrier protein E2]-N6-octanoyl-L-lysine. Octanoyl-[acp] + Lipoyl-carrier protein E2 <=> [Lipoyl-carrier protein E2]-N6-octanoyl-L-lysine + Acyl-carrier protein (R12427, EC 2.3.1.181). Catalysed by lipoyltransferase 1: Tsp_07794.
(2) [Lipoyl-carrier protein E2]-N6-octanoyl-L-lysine => Enzyme N6-(dihydrolipoyl)lysine. [Lipoyl-carrier protein E2]-N6-octanoyl-L-lysine + [Fe-S] cluster scaffold protein carrying a [4Fe-4S]2+ cluster + 2 S-Adenosyl-L-methionine + 2 Reduced [2Fe-2S] ferredoxin + 8 H+ <=> Enzyme N6-(dihydrolipoyl)lysine + [Fe-S] cluster scaffold protein + 2 Hydrogen sulfide + 4 Fe2+ + 2 L-Methionine + 2 5'-Deoxyadenosine + 2 Oxidized [2Fe-2S] ferredoxin (R12423, EC 2.8.1.8). Catalysed by lipoyl synthase: Tsp_01534.
(3) From the substrate of step 1: Octanoyl-[acp] => [Glycine cleavage system H]-N6-octanoyl-L-lysine. Reaction R12428 (Tsp_02484), as in step 1 of module M00883.
(4) [Glycine cleavage system H]-N6-octanoyl-L-lysine => Dihydrolipoylprotein. Reaction R12424 (Tsp_01534), as in step 2 of module M00883.

## Glutathione biosynthesis, glutamate => glutathione (module M00118, partly present)
(1) L-Glutamate => gamma-L-Glutamyl-L-cysteine. ATP + L-Glutamate + L-Cysteine <=> ADP + Orthophosphate + gamma-L-Glutamyl-L-cysteine (R00894, EC 6.3.2.2). Catalysed by glutamate---cysteine ligase catalytic subunit: Tsp_07922.
(2) gamma-L-Glutamyl-L-cysteine => Glutathione. ATP + gamma-L-Glutamyl-L-cysteine + Glycine <=> ADP + Orthophosphate + Glutathione (R00497, EC 6.3.2.3). Catalysed by glutathione synthase: Tsp_11696.

## Further reactions
L-Glutamate => L-Glutamyl-tRNA(Glu). tRNA(Glu) + L-Glutamate + ATP <=> L-Glutamyl-tRNA(Glu) + Diphosphate + AMP (R05578, EC 6.1.1.17). Catalysed by glutamyl-tRNA synthetase: Tsp_03721, Tsp_13091; bifunctional glutamyl/prolyl-tRNA synthetase: Tsp_09026.
Malonyl-[acp] methyl ester => 3-Ketoglutaryl-[acp] methyl ester. Malonyl-[acp] methyl ester + Malonyl-[acyl-carrier protein] <=> 3-Ketoglutaryl-[acp] methyl ester + CO2 + Acyl-carrier protein (R10115, EC 2.3.1.179). Catalysed by 3-oxoacyl-[acyl-carrier-protein] synthase II: Tsp_00589.
Glutaryl-[acp] methyl ester => 3-Ketopimeloyl-[acp] methyl ester. Glutaryl-[acp] methyl ester + Malonyl-[acyl-carrier protein] <=> 3-Ketopimeloyl-[acp] methyl ester + CO2 + Acyl-carrier protein (R10119, EC 2.3.1.179). Catalysed by 3-oxoacyl-[acyl-carrier-protein] synthase II: Tsp_00589.
FMN => FAD. ATP + FMN <=> Diphosphate + FAD (R00161, EC 2.7.7.2). Catalysed by FAD synthetase: Tsp_03806.
5-Methoxy-2-methyl-3-(all-trans-polyprenyl)benzene-1,4-diol => 3-Demethylubiquinol. 5-Methoxy-2-methyl-3-(all-trans-polyprenyl)benzene-1,4-diol + Reduced acceptor + Oxygen <=> 3-Demethylubiquinol + Acceptor + H2O (R12067, EC 1.14.99.60). Catalysed by 3-demethoxyubiquinol 3-hydroxylase: Tsp_01363.
Cob(II)yrinate a,c diamide => Adenosyl cobyrinate a,c diamide. 2 ATP + 2 Cob(II)yrinate a,c diamide + [Reduced NADPH---hemoprotein reductase] <=> 2 Triphosphate + 2 Adenosyl cobyrinate a,c diamide + [Oxidized NADPH---hemoprotein reductase] (R12184, EC 2.5.1.17). Catalysed by cob(I)alamin adenosyltransferase: Tsp_09976.
L-Tryptophan => L-Formylkynurenine. L-Tryptophan + Oxygen <=> L-Formylkynurenine (R00678, EC 1.13.11.52). Catalysed by indoleamine 2,3-dioxygenase: Tsp_04838.
L-Formylkynurenine => L-Kynurenine. L-Formylkynurenine + H2O <=> Formate + L-Kynurenine (R01959, EC 3.5.1.9). Catalysed by arylformamidase: Tsp_03170.
3-Hydroxy-L-kynurenine => 3-Hydroxyanthranilate. 3-Hydroxy-L-kynurenine + H2O <=> 3-Hydroxyanthranilate + L-Alanine (R02668, EC 3.7.1.3). Catalysed by kynureninase: Tsp_06376.
Nicotinate D-ribonucleotide => Deamino-NAD+. ATP + Nicotinate D-ribonucleotide <=> Diphosphate + Deamino-NAD+ (R03005, EC 2.7.7.1, 2.7.7.18). Catalysed by nicotinamide mononucleotide adenylyltransferase: Tsp_00172.
D-Fructose 6-phosphate => D-Mannose 6-phosphate. D-Mannose 6-phosphate <=> D-Fructose 6-phosphate (R00772, EC 5.3.1.8). Catalysed by mannose-6-phosphate isomerase: Tsp_04037.
D-Mannose 6-phosphate <=> D-Mannose 1-phosphate (R01818, EC 5.4.2.8). Catalysed by phosphomannomutase: Tsp_00480.
D-Mannose 1-phosphate => GDP-mannose. GTP + D-Mannose 1-phosphate <=> Diphosphate + GDP-mannose (R00885, EC 2.7.7.13). Catalysed by mannose-1-phosphate guanylyltransferase: Tsp_08522, Tsp_09734, Tsp_12498, Tsp_13343.
Dihydropteroate => Dihydrofolate. ATP + Dihydropteroate + L-Glutamate <=> ADP + Orthophosphate + Dihydrofolate (R02237, EC 6.3.2.17). Catalysed by folylpolyglutamate synthase: Tsp_06150.
UDP-glucose => UDP-glucuronate. UDP-glucose + H2O + 2 NAD+ <=> UDP-glucuronate + 2 NADH + 2 H+ (R00286, EC 1.1.1.22). Catalysed by UDPglucose 6-dehydrogenase: Tsp_09433.
UDP-glucuronate => beta-D-Glucuronoside. UDP-glucuronate + ROH <=> UDP + beta-D-Glucuronoside (R01383, EC 2.4.1.17). Catalysed by glucuronosyltransferase: Tsp_01114, Tsp_01375, Tsp_08871.
beta-D-Glucuronoside => D-Glucuronate. H2O + beta-D-Glucuronoside <=> D-Glucuronate + Alcohol (R01478, EC 3.2.1.31). Catalysed by beta-glucuronidase: Tsp_03256.
Pyridoxine phosphate => Pyridoxal phosphate. Pyridoxine phosphate + Oxygen <=> Hydrogen peroxide + Pyridoxal phosphate (R00278, EC 1.4.3.5). Catalysed by pyridoxamine 5'-phosphate oxidase: Tsp_09967.
Thiamine => Thiamin diphosphate. ATP + Thiamine <=> AMP + Thiamin diphosphate (R00619, EC 2.7.6.2). Catalysed by thiamine pyrophosphokinase: Tsp_00229.
Orotate + 5-Phospho-alpha-D-ribose 1-diphosphate => Orotidine 5'-phosphate. Orotidine 5'-phosphate + Diphosphate <=> Orotate + 5-Phospho-alpha-D-ribose 1-diphosphate (R01870, EC 2.4.2.10). Catalysed by uridine monophosphate synthetase: Tsp_09461, Tsp_09462.
Orotidine 5'-phosphate => UMP. Orotidine 5'-phosphate <=> UMP + CO2 (R00965, EC 4.1.1.23). Catalysed by uridine monophosphate synthetase: Tsp_09461, Tsp_09462.
L-Valine <=> 3-Methyl-2-oxobutanoic acid. L-Valine + 2-Oxoglutarate <=> 3-Methyl-2-oxobutanoic acid + L-Glutamate (R01214, EC 2.6.1.42). Catalysed by branched-chain amino acid aminotransferase: Tsp_00422.
3-Aminopropanal => beta-Alanine. 3-Aminopropanal + NAD+ + H2O <=> beta-Alanine + NADH + H+ (R00904, EC 1.2.1.3). Catalysed by aldehyde dehydrogenase (NAD+): Tsp_06756, Tsp_07748.
Heme O => Heme A. Heme O + H2O + 2 Acceptor <=> Heme A + 2 Reduced acceptor (R07412, EC 1.17.99.9). Catalysed by heme a synthase: Tsp_08197.
GTP => 7,8-Dihydroneopterin 3'-triphosphate. GTP + H2O <=> 7,8-Dihydroneopterin 3'-triphosphate + Formate (R00424, EC 3.5.4.16). Catalysed by GTP cyclohydrolase IA: Tsp_05993.
7,8-Dihydroneopterin 3'-triphosphate => 6-Pyruvoyltetrahydropterin. 7,8-Dihydroneopterin 3'-triphosphate <=> 6-Pyruvoyltetrahydropterin + Triphosphate (R04286, EC 4.2.3.12). Catalysed by 6-pyruvoyltetrahydropterin/6-carboxytetrahydropterin synthase: Tsp_10853.
6-Pyruvoyltetrahydropterin => Tetrahydrobiopterin. Tetrahydrobiopterin + 2 NADP+ <=> 6-Pyruvoyltetrahydropterin + 2 NADPH + 2 H+ (R08208, EC 1.1.1.153). Catalysed by sepiapterin reductase: Tsp_02354.
NAD+ => NADP+. ATP + NAD+ <=> ADP + NADP+ (R00104, EC 2.7.1.23). Catalysed by NAD+ kinase: Tsp_08750.
Tetrahydrofolate <=> THF-L-glutamate. ATP + Tetrahydrofolate + L-Glutamate <=> ADP + Orthophosphate + THF-L-glutamate (R00942, EC 6.3.2.17). Catalysed by folylpolyglutamate synthase: Tsp_06150.
Enzyme N6-(dihydrolipoyl)lysine <=> Enzyme N6-(lipoyl)lysine. Enzyme N6-(dihydrolipoyl)lysine + NAD+ <=> Enzyme N6-(lipoyl)lysine + NADH + H+ (R07618, EC 1.8.1.4). Catalysed by dihydrolipoyl dehydrogenase: Tsp_03154.
L-Methionine => S-Adenosyl-L-methionine. Orthophosphate + Diphosphate + S-Adenosyl-L-methionine <=> ATP + L-Methionine + H2O (R00177, EC 2.5.1.6). Catalysed by S-adenosylmethionine synthetase: Tsp_05882.
Cob(I)alamin => Cobamide coenzyme. ATP + Cob(I)alamin <=> Triphosphate + Cobamide coenzyme (R01492, EC 2.5.1.17). Catalysed by cob(I)alamin adenosyltransferase: Tsp_09976.
Retinol <=> Retinal. Retinol + NAD+ <=> Retinal + NADH + H+ (R02124, EC 1.1.1.105). Catalysed by all-trans-retinol dehydrogenase (NAD+): Tsp_09971.
3-(4-Hydroxyphenyl)pyruvate => Homogentisate. 3-(4-Hydroxyphenyl)pyruvate + Oxygen <=> Homogentisate + CO2 (R02521, EC 1.13.11.27). Catalysed by 4-hydroxyphenylpyruvate dioxygenase: Tsp_06542.
L-Cysteine => [Enzyme]-S-sulfanylcysteine. [Enzyme]-cysteine + L-Cysteine <=> [Enzyme]-S-sulfanylcysteine + L-Alanine (R07460, EC 2.8.1.7). Catalysed by cysteine desulfurase: Tsp_02416.
Retinol <=> Retinal. Retinol + NADP+ <=> Retinal + NADPH + H+ (R08379, EC 1.1.1.300). Catalysed by retinol dehydrogenase 12: Tsp_04022; retinol dehydrogenase 13: Tsp_06833.
THF-polyglutamate <=> THF-polyglutamate. ATP + THF-polyglutamate(n) + L-Glutamate <=> ADP + Orthophosphate + THF-polyglutamate(n+1) (R04241, EC 6.3.2.17). Catalysed by folylpolyglutamate synthase: Tsp_06150.

## Modules complete in this genome
Adenine ribonucleotide biosynthesis, IMP => ADP,ATP (M00049)
Pyrimidine ribonucleotide biosynthesis, UMP => UDP/UTP,CDP/CTP (M00052)
C1-unit interconversion, eukaryotes (M00141)
Coenzyme A biosynthesis, pantothenate => CoA (M00120)
Tetrahydrobiopterin biosynthesis, GTP => BH4 (M00842)
Lipoic acid biosynthesis, eukaryotes, octanoyl-ACP => dihydrolipoyl-H (M00882)
Lipoic acid biosynthesis, animals and bacteria, octanoyl-ACP => dihydrolipoyl-H => dihydrolipoyl-E2 (M00883)
Molybdenum cofactor biosynthesis, GTP => molybdenum cofactor (M00880)
